Model Exported from COBRA Toolbox (emilpaulitz/PCM): Biosynthesis of various nucleotide sugars
Organism: Arabidopsis thaliana
3 reactions and 4 genes.

1. GTP:alpha-D-mannose-1-phosphate guanylyltransferase (R00885), EC 2.7.7.13
   Guanosine triphosphate + H+, proton + D-Mannose 1-phosphate => Diphosphate, Pyrophosphate + GDP-mannose  (chloroplast)
   Note: Imported from aragem model, gpr from Uniprot

2. GDP-alpha-D-mannose 4,6-hydro-lyase (GDP-4-dehydro-alpha-D-rhamnose-forming); (R00888), EC 4.2.1.47
   GDP-mannose => H2O, water + GDP-4-dehydro-6-deoxy-D-mannose  (chloroplast)
   Genes: Potri.005G116200 or Potri.007G013900 or GMD1 [At5g66280]
   Note: Evidence and GPR from Uniprot or BRENDA

3. GDP-L-fucose:NADP+ 4-oxidoreductase (3,5-epimerizing) (R05692), EC 1.1.1.271
   NADPH + H+, proton + GDP-4-dehydro-6-deoxy-D-mannose => NADP+ + GDP-L-fucose  (chloroplast)
   Genes: A0A7G2DUG9
   Note: Imported from aragem model, gpr from Uniprot

Genes: A0A7G2DUG9, Potri.005G116200, Potri.007G013900, GMD1